One subsystem of iYali4_corr (SysBioChalmers/Yarrowia_Multifactor), a genome-scale metabolic model of Yarrowia lipolytica CLIB122: 64 reactions and 28 genes.

1. dihydoorotic acid dehydrogenase
   fumarate[cy] + (S)-dihydroorotate[cy] -> orotate[cy] + succinate[cy]
   Genes: YALI0D18920g

2. orotate phosphoribosyltransferase
   diphosphate[cy] + orotidine 5'-(dihydrogen phosphate)[cy] <-> PRPP[cy] + orotate[cy]
   Genes: YALI0F21527g

3. uracil phosphoribosyltransferase
   PRPP[cy] + uracil[cy] -> UMP[cy] + diphosphate[cy]
   Genes: YALI0F31273g

4. 5'-nucleotidase (UMP)
   H2O[cy] + UMP[cy] -> phosphate[cy] + uridine[cy]
   Genes: YALI0F26785g

5. uridine kinase (ATP:uridine)
   ATP[cy] + uridine[cy] -> H+_p+1[cy] + ADP[cy] + UMP[cy]
   Genes: YALI0E31009g

6. cytidine deaminase
   H+_p+1[cy] + H2O[cy] + cytidine[cy] -> ammonium[cy] + uridine[cy]
   Genes: YALI0D17072g

7. uridine kinase (GTP:uridine)
   uridine[cy] + GTP[cy] -> H+_p+1[cy] + UMP[cy] + GDP[cy]
   Genes: YALI0E31009g

8. cytosine deaminase
   H+_p+1[cy] + H2O[cy] + cytosine[cy] -> ammonium[cy] + uracil[cy]
   Genes: YALI0F22517g

9. CTP synthase (NH3)
   ammonium[cy] + ATP[cy] + UTP[cy] -> 2 H+_p+1[cy] + phosphate[cy] + ADP[cy] + CTP[cy]
   Genes: YALI0B05368g

10. dCMP deaminase
   H+_p+1[cy] + H2O[cy] + dCMP[cy] <-> ammonium[cy] + dUMP[cy]
   Genes: YALI0C23210g

11. thymidylate synthase
   5,10-methylenetetrahydrofolate[cy] + dUMP[cy] -> dihydrofolic acid[cy] + dTMP[cy]
   Genes: YALI0C10901g

12. dTMP kinase
   ATP[cy] + dTMP[cy] <-> ADP[cy] + dTDP[cy]
   Genes: YALI0C13354g

13. nucleoside diphosphate kinase
   ATP[cy] + CDP[cy] <-> ADP[cy] + CTP[cy]
   Genes: YALI0F09229g

14. nucleoside diphosphate kinase
   ATP[cy] + dCDP[cy] <-> ADP[cy] + dCTP[cy]
   Genes: YALI0F09229g

15. nucleoside diphosphate kinase
   ATP[cy] + dTDP[cy] <-> ADP[cy] + dTTP[cy]
   Genes: YALI0F09229g

16. nucleoside diphosphate kinase
   ATP[cy] + dUDP[cy] <-> ADP[cy] + dUTP[cy]
   Genes: YALI0F09229g

17. nucleoside-diphosphate kinase (ATP:UDP)
   UDP[cy] + ATP[cy] <-> ADP[cy] + UTP[cy]
   Genes: YALI0F09229g

18. UMP kinase
   ATP[cy] + UMP[cy] <-> UDP[cy] + ADP[cy]
   Genes: YALI0F09339g

19. nucleoside diphosphatase
   UDP[cy] + H2O[cy] -> H+_p+1[cy] + phosphate[cy] + UMP[cy]
   Genes: YALI0C19712g

20. dCTP deaminase
   H+_p+1[cy] + H2O[cy] + dCTP[cy] -> ammonium[cy] + dUTP[cy]
   Genes: YALI0C23210g

21. dUTP diphosphatase
   H2O[cy] + dUTP[cy] -> H+_p+1[cy] + diphosphate[cy] + dUMP[cy]
   Genes: YALI0F19448g

22. deoxycytidine deaminase
   H+_p+1[cy] + H2O[cy] + deoxycytidine[cy] -> ammonium[cy] + 2'-deoxyuridine[cy]
   Genes: YALI0D17072g

23. deoxyuridine phosphorylase
   phosphate[cy] + 2'-deoxyuridine[cy] <-> uracil[cy] + 2-deoxy-D-ribofuranose 1-phosphate[cy]
   Genes: YALI0F30129g

24. thymidine phosphorylase
   phosphate[cy] + thymidine[cy] <-> 2-deoxy-D-ribofuranose 1-phosphate[cy] + thymine[cy]
   Genes: YALI0F30129g

25. dihydroorotase
   H2O[cy] + (S)-dihydroorotate[cy] <-> H+_p+1[cy] + N-carbamoyl-L-aspartate[cy]
   Genes: YALI0F22781g

26. orotidine-5'-phosphate decarboxylase
   H+_p+1[cy] + orotidine 5'-(dihydrogen phosphate)[cy] -> carbon dioxide[cy] + UMP[cy]

27. UTP:uridine 5'-phosphotransferase
   uridine[cy] + UTP[cy] <-> H+_p+1[cy] + UDP[cy] + UMP[cy]
   Genes: YALI0E31009g

28. thioredoxin reductase (NADPH)
   H+_p+1[cy] + NADPH[cy] + TRX1-disulphide[cy] -> NADP(+)[cy] + TRX1[cy]
   Genes: YALI0D27126g and YALI0F01496g

29. ribonucleoside-triphosphate reductase (CTP)
   CTP[cy] + TRX1[cy] -> H2O[cy] + dCTP[cy] + TRX1-disulphide[cy]
   Genes: YALI0F01496g

30. 5'-nucleotidase (CMP)
   H2O[cy] + CMP[cy] -> phosphate[cy] + cytidine[cy]
   Genes: YALI0F26785g

31. cytidine kinase (GTP)
   cytidine[cy] + GTP[cy] -> H+_p+1[cy] + CMP[cy] + GDP[cy]
   Genes: YALI0E31009g

32. ATP:cytidine 5'-phosphotransferase
   ATP[cy] + cytidine[cy] <-> H+_p+1[cy] + CMP[cy] + ADP[cy]
   Genes: YALI0E31009g

33. UTP:cytidine 5'-phosphotransferase
   cytidine[cy] + UTP[cy] <-> H+_p+1[cy] + UDP[cy] + CMP[cy]
   Genes: YALI0E31009g

34. ITP:cytidine 5'-phosphotransferase
   cytidine[cy] + ITP[cy] <-> H+_p+1[cy] + CMP[cy] + IDP[cy]
   Genes: YALI0E31009g

35. ITP:uridine 5'-phosphotransferase
   uridine[cy] + ITP[cy] <-> H+_p+1[cy] + UMP[cy] + IDP[cy]
   Genes: YALI0E31009g

36. dATP:cytidine 5'-phosphotransferase
   cytidine[cy] + dATP[cy] <-> H+_p+1[cy] + CMP[cy] + dADP[cy]
   Genes: YALI0E31009g

37. dATP:uridine 5'-phosphotransferase
   uridine[cy] + dATP[cy] <-> H+_p+1[cy] + UMP[cy] + dADP[cy]
   Genes: YALI0E31009g

38. dGTP:uridine 5'-phosphotransferase
   uridine[cy] + dGTP[cy] <-> H+_p+1[cy] + UMP[cy] + dGDP[cy]
   Genes: YALI0E31009g

39. dGTP:cytidine 5'-phosphotransferase
   cytidine[cy] + dGTP[cy] <-> H+_p+1[cy] + CMP[cy] + dGDP[cy]
   Genes: YALI0E31009g

40. dTTP:cytidine 5'-phosphotransferase
   cytidine[cy] + dTTP[cy] <-> H+_p+1[cy] + CMP[cy] + dTDP[cy]
   Genes: YALI0E31009g

41. dTTP:uridine 5'-phosphotransferase
   uridine[cy] + dTTP[cy] <-> H+_p+1[cy] + UMP[cy] + dTDP[cy]
   Genes: YALI0E31009g

42. dCTP:uridine 5'-phosphotransferase
   uridine[cy] + dCTP[cy] <-> H+_p+1[cy] + UMP[cy] + dCDP[cy]
   Genes: YALI0E31009g

43. dUTP:uridine 5'-phosphotransferase
   uridine[cy] + dUTP[cy] <-> H+_p+1[cy] + UMP[cy] + dUDP[cy]
   Genes: YALI0E31009g

44. dCTP:cytidine 5'-phosphotransferase
   cytidine[cy] + dCTP[cy] <-> H+_p+1[cy] + CMP[cy] + dCDP[cy]
   Genes: YALI0E31009g

45. dUTP:cytidine 5'-phosphotransferase
   cytidine[cy] + dUTP[cy] <-> H+_p+1[cy] + CMP[cy] + dUDP[cy]
   Genes: YALI0E31009g

46. uridylate kinase (dUMP)
   ATP[cy] + dUMP[cy] <-> ADP[cy] + dUDP[cy]
   Genes: YALI0F09339g

47. cytidylate kinase (CMP)
   CMP[cy] + ATP[cy] <-> ADP[cy] + CDP[cy]
   Genes: YALI0F09339g

48. cytidylate kinase (dCMP)
   ATP[cy] + dCMP[cy] <-> ADP[cy] + dCDP[cy]
   Genes: YALI0F09339g

49. nucleoside diphosphatase
   H2O[cy] + CDP[cy] -> H+_p+1[cy] + phosphate[cy] + CMP[cy]
   Genes: YALI0C19712g

50. ribonucleotide reductase
   CDP[cy] + TRX1[cy] -> H2O[cy] + TRX1-disulphide[cy] + dCDP[cy]
   Genes: YALI0D03333g or YALI0F31735g or YALI0B03630g

51. carbamoyl-phosphate synthase (glutamine-hydrolysing)
   H2O[cy] + L-glutamine[cy] + 2 ATP[cy] + bicarbonate[cy] -> 2 H+_p+1[cy] + phosphate[cy] + L-glutamate[cy] + 2 ADP[cy] + carbamoyl phosphate[cy]
   Genes: YALI0C23969g or YALI0D07370g or YALI0E09493g

52. aspartate carbamoyltransferase
   L-aspartate[cy] + carbamoyl phosphate[cy] -> H+_p+1[cy] + phosphate[cy] + N-carbamoyl-L-aspartate[cy]
   Genes: YALI0C23969g or YALI0D07370g or YALI0E09493g

53. CTP synthase (glutamine)
   H2O[cy] + L-glutamine[cy] + ATP[cy] + UTP[cy] -> 2 H+_p+1[cy] + phosphate[cy] + L-glutamate[cy] + ADP[cy] + CTP[cy]
   Genes: YALI0B05368g

54. nucleoside triphosphatase
   H2O[cy] + CTP[cy] -> H+_p+1[cy] + phosphate[cy] + CDP[cy]
   Genes: YALI0C19712g

55. nucleoside triphosphatase
   H2O[cy] + UTP[cy] -> H+_p+1[cy] + UDP[cy] + phosphate[cy]
   Genes: YALI0C19712g

56. ribonucleotide reductase
   UDP[cy] + TRX1[cy] -> H2O[cy] + TRX1-disulphide[cy] + dUDP[cy]
   Genes: (YALI0F31735g) or (YALI0B03630g and YALI0F01496g)

57. 5'-nucleotidase (dCMP)
   H2O[cy] + dCMP[cy] -> phosphate[cy] + deoxycytidine[cy]
   Genes: YALI0F26785g

58. 5'-nucleotidase (dTMP)
   H2O[cy] + dTMP[cy] -> phosphate[cy] + thymidine[cy]
   Genes: YALI0F26785g

59. Uridine triphosphate pyrophosphohydrolase
   H2O[cy] + UTP[cy] -> H+_p+1[cy] + UMP[cy] + diphosphate[cy]
   Genes: YALI0B22924g

60. dTDP phosphohydrolase
   H2O[cy] + dTDP[cy] -> H+_p+1[cy] + phosphate[cy] + dTMP[cy]
   Genes: YALI0C19712g

61. dTTP nucleotidohydrolase
   H2O[cy] + dTTP[cy] -> H+_p+1[cy] + phosphate[cy] + dTDP[cy]
   Genes: YALI0C19712g

62. ribonucleoside-triphosphate reductase (UTP)
   UTP[cy] + TRX1[cy] -> H2O[cy] + dUTP[cy] + TRX1-disulphide[cy]
   Genes: YALI0F01496g

63. thioredoxin reductase (NADPH)
   H+_p+1[mi] + NADPH[mi] + TRX1-disulphide[mi] -> NADP(+)[mi] + TRX1[mi]
   Genes: (YALI0E23540g and YALI0D27126g) or (YALI0E18029g and YALI0F01496g)

64. ribonucleotide reductase
   TRX1[nu] + UDP[nu] -> H2O[cy] + TRX1-disulphide[nu] + dUDP[nu]
   Genes: (YALI0F31735g) or (YALI0B03630g and YALI0F01496g)

Genes: YALI0F26785g, YALI0C23969g, YALI0D07370g, YALI0E09493g, YALI0B05368g, YALI0D17072g, YALI0E31009g, YALI0F22517g, YALI0C23210g, YALI0F30129g, YALI0F22781g, YALI0C13354g, YALI0F19448g, YALI0D18920g, YALI0C19712g, YALI0F09229g, YALI0F21527g, YALI0F01496g, YALI0D03333g, YALI0F31735g, YALI0B03630g, YALI0D27126g, YALI0E23540g, YALI0E18029g, YALI0C10901g, YALI0F09339g, YALI0F31273g, YALI0B22924g

Subsystem: Pyrimidine metabolism